# Mismatch repair - Wolbachia endosymbiont of Frankliniella intonsa
KEGG pathway wend03430
Organism: Wolbachia endosymbiont of Frankliniella intonsa (Prokaryotes > Bacteria > Alphaproteobacteria > Wolbachia)
Projected from a reference pathway through KEGG orthologs, so not all of it need apply to this organism.
Class: Genetic Information Processing > Replication and repair

[Genes]
* mutS (M3L71_06170): DNA mismatch repair protein MutS [K03555]
* mutL (M3L71_01750): DNA mismatch repair endonuclease MutL [K03572]
* M3L71_00195: UvrD-helicase domain-containing protein [K03657; EC 5.6.2.4]
* recJ (M3L71_02220): single-stranded-DNA-specific exonuclease RecJ [K07462; EC 3.1.-.-]
* ssb (M3L71_01440): single-stranded DNA-binding protein [K03111]
* dnaE (M3L71_07505): DNA polymerase III subunit alpha [K02337; EC 2.7.7.7]
* dnaN (M3L71_07845): DNA polymerase III subunit beta [K02338; EC 2.7.7.7]
* dnaX (M3L71_07870): DNA polymerase III subunit gamma/tau [K02343; EC 2.7.7.7]
* M3L71_05100: DNA polymerase III subunit delta [K02340; EC 2.7.7.7]
* M3L71_05445: DNA polymerase III subunit delta' [K02341; EC 2.7.7.7]
* dnaQ (M3L71_00605): DNA polymerase III subunit epsilon [K02342; EC 2.7.7.7]
* ligA (M3L71_03780): NAD-dependent DNA ligase LigA [K01972; EC 6.5.1.2]
